AGORA2 Staphylococcus aureus subsp aureus CIGC341D: Starch and sucrose metabolism
Organism: Staphylococcus aureus subsp aureus CIGC341D
5 reactions and 4 genes.

1. beta-fructofuranosidase, EC 3.2.1.26
   H2O + Sucrose 6-phosphate -> D-Fructose + D-Glucose 6-phosphate  (cytosol)

2. Alpha-Glucosidase, EC 3.2.1.20
   H2O + Maltose -> 2 D-glucose  (cytosol)
   Genes: DH45_RS16080

3. maltose-6-phosphate hydrolase, EC 3.2.1.122
   H2O + Maltose 6-phosphate -> D-Glucose 6-phosphate + D-glucose  (cytosol)

4. maltose O-acetyltransferase, EC 2.3.1.79
   Acetyl-CoA + Maltose <-> Acetyl-maltose + CoA  (cytosol)
   Genes: DH45_RS08035 or DH45_RS06385

5. trehalose-6-phosphate hydrolase, EC 3.2.1.93
   H2O + alpha,alpha-Trehalose 6-phosphate -> D-Glucose 6-phosphate + D-glucose  (cytosol)
   Genes: DH45_RS09545